Alcanivorax-pacificus (paromita98/RECONSTRUCTION-OF-GENOME-SCALE-METABOLIC-MODEL): 4-hydroxy-2(1H)-quinolone biosynthesis
Organism: Isoalcanivorax pacificus
4 reactions and 2 genes.

1. chorismate pyruvate-lyase (amino-accepting; anthranilate-forming) (rxn00726_c0), EC 4.1.3.27
   NH3 + Chorismate -> H2O + H+ + Pyruvate + Anthranilate  (cytosol)
   Genes: NZ_CP004387_1_3199567_3197945 and NZ_CP004387_1_3271473_3270019

2. Anthranilate:CoA ligase (AMP-forming) (rxn00723_c0), EC 6.2.1.32
   ATP + CoA + Anthranilate -> PPi + AMP + Anthranilyl-CoA  (cytosol)

3. Chorismate pyruvate-lyase (amino-accepting) (rxn00727_c0), EC 4.1.3.27
   L-Glutamine + Chorismate -> H+ + Pyruvate + L-Glutamate + Anthranilate  (cytosol)
   Genes: NZ_CP004387_1_3199567_3197945 and NZ_CP004387_1_3271473_3270019

4. N-Methylanthranilate:CoA ligase (AMP-forming) (rxn05125_c0), EC 6.2.1.32
   ATP + CoA + N-Methylanthranilate -> PPi + AMP + N-Methylanthraniloyl-CoA  (cytosol)

Genes: NZ_CP004387_1_3199567_3197945, NZ_CP004387_1_3271473_3270019